Cardiolipin Biosynthesis CL(i-12:0/i-18:0/a-13:0/i-16:0)[rac] (PW480561)

Organism: Homo sapiens
Category: Metabolic

Summary:
Cardiolipin (CL) is an important component of the inner mitochondrial membrane where it constitutes about 20% of the total lipid composition. It is essential for the optimal function of numerous enzymes that are involved in mitochondrial energy metabolism (Wikipedia). Cardiolipin biosynthesis occurs mainly in the mitochondria, but there also exists an alternative synthesis route for CDP-diacylglycerol that takes place in the endoplasmic reticulum. This second route may supplement this pathway. All membrane-localized enzymes are coloured dark green in the image. First, dihydroxyacetone phosphate (or glycerone phosphate) from glycolysis is used by the cytosolic enzyme glycerol-3-phosphate dehydrogenase [NAD(+)] to synthesize sn-glycerol 3-phosphate. Second, the mitochondrial outer membrane enzyme glycerol-3-phosphate acyltransferase esterifies an acyl-group to the sn-1 position of sn-glycerol 3-phosphate to form 1-acyl-sn-glycerol 3-phosphate (lysophosphatidic acid or LPA). Third, the enzyme 1-acyl-sn-glycerol-3-phosphate acyltransferase converts LPA into phosphatidic acid (PA or 1,2-diacyl-sn-glycerol 3-phosphate) by esterifying an acyl-group to the sn-2 position of the glycerol backbone. PA is then transferred to the inner mitochondrial membrane to continue cardiolipin synthesis. Fourth, magnesium-dependent phosphatidate cytidylyltransferase catalyzes the conversion of PA into CDP-diacylglycerol. Fifth, CDP-diacylglycerol--glycerol-3-phosphate 3-phosphatidyltransferase synthesizes phosphatidylglycerophosphate (PGP). Sixth, phosphatidylglycerophosphatase and protein-tyrosine phosphatase dephosphorylates PGP to form phosphatidylglycerol (PG). Last, cardiolipin synthase catalyzes the synthesis of cardiolipin by transferring a phosphatidyl group from a second CDP-diacylglycerol to PG. It requires a divalent metal cation cofactor.

Reactions among these elements:
1. Dihydroxyacetone phosphate + NADH => Glycerol 3-phosphate + NAD; enzyme: Glycerol-3-phosphate dehydrogenase [NAD(+)], cytoplasmic (GPD1)
2. Isododecanoyl-CoA + Glycerol 3-phosphate => Coenzyme A + LysoPA(i-12:0/0:0); enzyme: Glycerol-3-phosphate acyltransferase (GPAM)
3. LysoPA(i-12:0/0:0) + Isooctadecanoyl-CoA => PA(i-12:0/i-18:0) + Coenzyme A; enzyme: 1-Acyl-sn-glycerol-3-phosphate acyltransferase epsilon (AGPAT5)
4. Cytidine triphosphate + PA(i-12:0/i-18:0) => Pyrophosphate + CDP-DG(i-12:0/i-18:0); enzyme: Phosphatidate cytidylyltransferase 2 (CDS2)
5. CDP-DG(i-12:0/i-18:0) + Glycerol 3-phosphate => PGP(i-12:0/i-18:0) + Cytidine monophosphate; enzyme: CDP-diacylglycerol--glycerol-3-phosphate 3-phosphatidyltransferase, mitochondrial (PGS1)

Proteins:
Glycerol-3-phosphate dehydrogenase [NAD(+)], cytoplasmic (GPD1, P21695); 1-Acyl-sn-glycerol-3-phosphate acyltransferase epsilon (AGPAT5, Q9NUQ2); Phosphatidate cytidylyltransferase 2 (CDS2, O95674); CDP-diacylglycerol--glycerol-3-phosphate 3-phosphatidyltransferase, mitochondrial (PGS1, Q32NB8); Phosphatidylglycerophosphatase and protein-tyrosine phosphatase 1 (PTPMT1, Q8WUK0); Cardiolipin synthase (CRLS1, Q9UJA2); Glycerol-3-phosphate acyltransferase

Genes in the diagram:
GPAM

Metabolites:
CDP-DG(a-13:0/i-16:0); CDP-DG(i-12:0/i-18:0); Coenzyme A; Cytidine monophosphate; Cytidine triphosphate; Dihydroxyacetone phosphate; Glycerol 3-phosphate; Hydrogen Ion; Isododecanoyl-CoA; Isooctadecanoyl-CoA; LysoPA(i-12:0/0:0); NAD; NADH; PA(i-12:0/i-18:0); PG(16:0/16:0); PGP(i-12:0/i-18:0); Phosphate; Pyrophosphate; Water

References:
PMID 16678169, PMID 21173190, PMID 22409430, PMID 16460752